Pathway: Novobiocin biosynthesis - Bacillus velezensis NAU-B3
KEGG pathway bamb00401
Organism: Bacillus velezensis NAU-B3 (Prokaryotes > Bacteria > Bacilli > Bacillus)
The steps and any description are KEGG's general ones. This genome's genes are matched to them by orthology.
Class: Metabolism > Biosynthesis of other secondary metabolites

## Reactions
- L-Tyrosine <=> 3-(4-Hydroxyphenyl)pyruvate. L-Tyrosine + 2-Oxoglutarate <=> 3-(4-Hydroxyphenyl)pyruvate + L-Glutamate (R00734, EC 2.6.1.1, 2.6.1.9). Catalysed by aspartate aminotransferase: aatA (BAPNAU_0599), aspB (BAPNAU_1535); histidinol-phosphate aminotransferase: hisC (BAPNAU_1509); aspartate aminotransferase: yhdR (BAPNAU_2822).
- Prephenate => 3-(4-Hydroxyphenyl)pyruvate. Prephenate + NAD+ <=> 3-(4-Hydroxyphenyl)pyruvate + CO2 + NADH + H+ (R01728, EC 1.3.1.12). Catalysed by prephenate dehydrogenase: tyrA (BAPNAU_1510).
